AGORA2 Streptococcus mitis SK1080: Starch and sucrose metabolism
Organism: Streptococcus mitis SK1080
17 reactions and 11 genes.

reaction | equation | compartment | EC | gene rule | PMID
AMALT1: Amylomaltase (maltotriose) | Maltose + maltotriose -> D-glucose + Maltotetraose | cytosol | 2.4.1.25 | HMPREF9957_RS09115 | -
MADGBG: beta-glucosidase (methyl-alpha-D-glucoside) | Water + alpha-Methyl-D-glucoside <-> D-glucose + methanol | cytosol | 3.2.1.21 | HMPREF9957_RS04435 | -
MBDGBG: beta-glucosidase | Water + beta-Methylglucoside <-> D-glucose + methanol | cytosol | 3.2.1.21 | HMPREF9957_RS04435 | -
S1FBFRCTSLT: Sucrose:sucrose 1F-beta-D-fructosyltransferase | 2 Sucrose <-> 1F-beta-D-Fructosylsucrose + D-glucose | cytosol | - | WP_000283135.1 or HMPREF9957_RS10055 | -
AMALT2: Amylomaltase (maltotetraose) | Maltose + Maltotetraose -> D-glucose + maltopentaose | cytosol | 2.4.1.25 | HMPREF9957_RS09115 | -
AMALT3: Amylomaltase (maltopentaose) | Maltose + maltopentaose -> D-glucose + Maltohexaose | cytosol | 2.4.1.25 | HMPREF9957_RS09115 | -
AMALT4: Amylomaltase (maltohexaose) | Maltose + Maltohexaose -> D-glucose + maltoheptaose | cytosol | 2.4.1.25 | HMPREF9957_RS09115 | -
MLTP3: Maltodextrin phosphorylase (maltoheptaose) | maltoheptaose + hydrogenphosphate <-> D-Glucose 1-phosphate + Maltohexaose | cytosol | 2.4.1.1 | WP_000950149.1 or HMPREF9957_RS09110 | -
G16BPS: 3 phospho D glyceroyl phosphate alpha D glucose 1 phosphate 6 phosphotransferase | 3-Phospho-D-glyceroyl phosphate + D-Glucose 1-phosphate <-> 3-Phospho-D-glycerate + Alpha-D-Glucose 1,6-bisphosphate | cytosol | - | HMPREF9957_RS06040 | -
MLTP1: Maltodextrin phosphorylase (maltopentaose) | maltopentaose + hydrogenphosphate <-> D-Glucose 1-phosphate + Maltotetraose | cytosol | 2.4.1.1 | WP_000950149.1 or HMPREF9957_RS09110 | -
MLTP2: Maltodextrin phosphorylase (maltohexaose) | Maltohexaose + hydrogenphosphate <-> D-Glucose 1-phosphate + maltopentaose | cytosol | 2.4.1.1 | HMPREF9957_RS09110 or WP_000950149.1 | -
BGLA: 1,4-beta-D-Glucan glucohydrolase | cellobiose + Water -> 2 D-glucose | cytosol | 3.2.1.21 | HMPREF9957_RS04435 | -
FFSD: beta-fructofuranosidase | Water + Sucrose 6-phosphate -> D-Fructose + D-Glucose 6-phosphate | cytosol | 3.2.1.26 | - | -
GLCS1: glycogen synthase (ADPGlc) | ADP alpha-D-glucoside(2-) -> ADP + Glycogen + proton | cytosol | 2.4.1.21 | HMPREF9957_RS05455 | -
GLCP: glycogen phosphorylase | Glycogen + hydrogenphosphate -> D-Glucose 1-phosphate | cytosol | - | HMPREF9957_RS09110 or WP_000950149.1 | -
MALT: Alpha-Glucosidase | Water + Maltose -> 2 D-glucose | cytosol | 3.2.1.20 | WP_001156816.1 or HMPREF9957_RS08705 | -
TRE6PH: trehalose-6-phosphate hydrolase | Water + alpha,alpha-Trehalose 6-phosphate -> D-Glucose 6-phosphate + D-glucose | cytosol | 3.2.1.93 | HMPREF9957_RS06125 | -

Genes: HMPREF9957_RS09115, HMPREF9957_RS04435, HMPREF9957_RS06040, HMPREF9957_RS09110, WP_000950149.1, HMPREF9957_RS05455, WP_001156816.1, HMPREF9957_RS08705, WP_000283135.1, HMPREF9957_RS10055, HMPREF9957_RS06125